AGORA2 Bacillus cereus m1293: Nitrogen metabolism
Organism: Bacillus cereus m1293
3 reactions and 3 genes.

1. NADH:hydroxylamine oxidoreductase
   Water + Nicotinamide adenine dinucleotide + Ammonium ⇌ 2 proton + Hydroxylamine + Nicotinamide adenine dinucleotide - reduced  (cytosol)
   Genes: WP_033688473.1 or BCERE0001_RS15820

2. nitric oxide dioxygenase, EC 1.14.12.17
   Nicotinamide adenine dinucleotide - reduced + 2 Nitric oxide + 2 O2 → proton + Nicotinamide adenine dinucleotide + 2 Nitrate  (cytosol)
   Genes: 526973.3.2786_87.peg

3. nitric oxide dioxygenase, EC 1.14.12.17
   Nicotinamide adenine dinucleotide phosphate - reduced + 2 Nitric oxide + 2 O2 → proton + Nicotinamide adenine dinucleotide phosphate + 2 Nitrate  (cytosol)
   Genes: 526973.3.2786_87.peg